One subsystem of Psychrobacter_sp__A1_bc48__testmultiplegenomes_RAST_fbamodel_SEED_model (TheMEMOLab/SalmonMicrobialGenomeAtlas_SMGA), a genome-scale metabolic model of Psychrobacter sp.: 6 reactions and 8 genes.
The model file names no subsystems; reactions are grouped by the subsystem or pathway that their identifiers have in BiGG, VMH, KEGG or MetaCyc, so a group may be only a fragment of its pathway.

1. gamma-L-Glutamyl-L-cysteine:glycine ligase (ADP-forming), EC 6.3.2.3
   ATP + Glycine + gamma-Glutamylcysteine → ADP + Phosphate + GSH + H+  (cytosol_0)
   Genes: Psychrobacter_sp._A1_bc48__testmultiplegenomes.RAST.CDS.2781

2. Glutathione:hydrogen-peroxide oxidoreductase, EC 1.11.1.9
   H2O2 + 2 GSH → 2 H2O + Oxidized glutathione  (cytosol_0)
   Genes: Psychrobacter_sp._A1_bc48__testmultiplegenomes.RAST.CDS.1231

3. glutathione gamma glutamylaminopeptidase, EC 2.3.2.2, 3.4.19.13
   H2O + GSH ⇌ L-Glutamate + Cys-Gly  (cytosol_0)
   Genes: Psychrobacter_sp._A1_bc48__testmultiplegenomes.RAST.CDS.1948

4. L-Glutamate:L-cysteine gamma-ligase (ADP-forming), EC 6.3.2.2
   ATP + L-Glutamate + L-Cysteine → ADP + Phosphate + H+ + gamma-Glutamylcysteine  (cytosol_0)
   Genes: Psychrobacter_sp._A1_bc48__testmultiplegenomes.RAST.CDS.262

5. L cysteinylglycine dipeptidase, EC 3.4.11.1, 3.4.11.2, 3.4.11.23
   H2O + Cys-Gly ⇌ Glycine + L-Cysteine  (cytosol_0)
   Genes: Psychrobacter_sp._A1_bc48__testmultiplegenomes.RAST.CDS.778 or Psychrobacter_sp._A1_bc48__testmultiplegenomes.RAST.CDS.1547 or Psychrobacter_sp._A1_bc48__testmultiplegenomes.RAST.CDS.274

6. glutathione:NADP+ oxidoreductase, EC 1.6.4.2, 1.8.1.7
   NADP + 2 GSH → NADPH + H+ + Oxidized glutathione  (cytosol_0)
   Genes: Psychrobacter_sp._A1_bc48__testmultiplegenomes.RAST.CDS.2702

Subsystem: Glutathione metabolism